Vitamin B6 metabolism in Erysipelotrichaceae nov ERR2221230
Subsystem of AGORA2 Erysipelotrichaceae nov ERR2221230, a genome-scale metabolic model of Erysipelotrichaceae nov ERR2221230, version 2.01. It holds 4 reactions and 3 genes.

1. Erythrose 4-phosphate dehydrogenase, EC 1.2.1.72
   D-Erythrose 4-phosphate + H2O + NAD+ <=> 4-Phospho-D-erythronate + 2 H+ + NADH  (cytosol)
   Genes: ERR2221230.contigs.RAST.CDS.2028
   MetaNetX MNXR1822

2. Pyridoxine biosynthesis glutamine amidotransferase, EC 2.4.2.-
   Glyceraldehyde 3-phosphate + L-glutamine + D-ribulose 5-phosphate(2-) => L-glutamate + 3 H2O + H+ + phosphate + Pyridoxal 5-phosphate  (cytosol)
   MetaNetX MNXR79873

3. O-Phospho-4-hydroxy-L-threonine:2-oxoglutarate aminotransferase, EC 2.6.1.52
   L-glutamate + 2-Oxo-3-hydroxy-4-phosphobutanoate <=> 2-Oxoglutarate + O-Phospho-4-hydroxy-L-threonine  (cytosol)
   Genes: ERR2221230.contigs.RAST.CDS.4333
   MetaNetX MNXR32039

4. 4-Hydroxy-L-threonine synthase, EC 4.2.3.1
   H2O + O-Phospho-4-hydroxy-L-threonine => 4-Hydroxy-L-threonine + phosphate  (cytosol)
   Genes: ERR2221230.contigs.RAST.CDS.1103
   MetaNetX MNXR239